Pathway: ABC transporters - Leptotrichia sp. oral taxon 212
KEGG pathway leo02010
Organism: Leptotrichia sp. oral taxon 212 (Prokaryotes > Bacteria > Fusobacteriota > Leptotrichia)
Genes are placed on KEGG's reference pathway by orthology. The organism may not use every step.
Only part of this genome's gene assignments is listed here.
Class: Environmental Information Processing > Membrane transport

Interactions and regulation (reference wiring, genes placed by orthology):
  Orthophosphate is linked to AMK43_09670 [pstC] (relation type not given).
  Orthophosphoric monoester is linked to AMK43_00530 [phnC] (relation type not given).
  Fe3+ is linked to AMK43_10915 [afuB] (relation type not given).
  Molybdate is linked to AMK43_04785 [modB] (relation type not given).
  Betaine/Choline/L-Proline is linked to AMK43_03435 [opuC] (relation type not given).
  L-Lysine is linked to AMK43_07665 [lysY] (relation type not given).
  D-Methionine is linked to the complex of AMK43_04340 [metI] + AMK43_04670 [metQ] (relation type not given).
  Adenosine/Inosine/Uridine is linked to AMK43_07300 [bmpA] (relation type not given).
  Zinc cation is linked to the complex of AMK43_01980 [znuB] + AMK43_04060 [znuA] (relation type not given).
  Methyl beta-D-galactoside is linked to the complex of mglC + AMK43_01880 [mglB] (relation type not given).
  Cobalt ion is linked to AMK43_00820 [cbiN] (relation type not given).
  Biotin is linked to the complex of AMK43_09175 [ecfT] + AMK43_09170 [ecfA1] (relation type not given).

Genes:
  AMK43_00820: cobalt transporter [K02009]
  AMK43_10915: iron ABC transporter permease [K02011]
  AMK43_04785: molybdenum ABC transporter permease [K02018]
  AMK43_09670: phosphate ABC transporter permease [K02037]
  AMK43_00530: phosphonate ABC transporter ATP-binding protein [K02041; EC 7.3.2.2]
  AMK43_04340: methionine ABC transporter permease [K02072]
  AMK43_04670: methionine ABC transporter substrate-binding protein [K02073]
  AMK43_03435: glycine/betaine ABC transporter permease [K05845]
  AMK43_07300: hypothetical protein [K07335]
  AMK43_04060: ABC transporter substrate-binding protein [K09815]
  AMK43_01980: ABC transporter [K09816]
  AMK43_01880: sugar ABC transporter substrate-binding protein [K10540]
  mglC (AMK43_01890): methyl-galactoside transport system permease protein [K10541]
  AMK43_09175: cobalt transporter [K16785]
  AMK43_09170: ABC transporter ATP-binding protein [K16786; EC 7.-.-.-]
  AMK43_07665: ABC transporter [K17076]
